Cardiolipin Biosynthesis CL(i-12:0/a-15:0/i-22:0/i-24:0) (SMP0050073, PW050981)

Organism: Homo sapiens
Category: Disease

Description
Cardiolipin (CL) is an important component of the inner mitochondrial membrane where it constitutes about 20% of the total lipid composition. It is essential for the optimal function of numerous enzymes that are involved in mitochondrial energy metabolism. (Wikipedia) Cardiolipin biosynthesis occurs mainly in the mitochondria, but there also exists an alternative synthesis route for CDP-diacylglycerol that takes place in the endoplasmic reticulum. This second route may supplement this pathway. All membrane-localized enzymes are coloured dark green in the image. First, dihydroxyacetone phosphate (or glycerone phosphate) from glycolysis is used by the cytosolic enzyme glycerol-3-phosphate dehydrogenase [NAD(+)] to synthesize sn-glycerol 3-phosphate. Second, the mitochondrial outer membrane enzyme glycerol-3-phosphate acyltransferase esterifies an acyl-group to the sn-1 position of sn-glycerol 3-phosphate to form 1-acyl-sn-glycerol 3-phosphate (lysophosphatidic acid or LPA). Third, the enzyme 1-acyl-sn-glycerol-3-phosphate acyltransferase converts LPA into phosphatidic acid (PA or 1,2-diacyl-sn-glycerol 3-phosphate) by esterifying an acyl-group to the sn-2 position of the glycerol backbone. PA is then transferred to the inner mitochondrial membrane to continue cardiolipin synthesis. Fourth, magnesium-dependent phosphatidate cytidylyltransferase catalyzes the conversion of PA into CDP-diacylglycerol. Fifth, CDP-diacylglycerol--glycerol-3-phosphate 3-phosphatidyltransferase synthesizes phosphatidylglycerophosphate (PGP). Sixth, phosphatidylglycerophosphatase and protein-tyrosine phosphatase dephosphorylates PGP to form phosphatidylglycerol (PG). Last, cardiolipin synthase catalyzes the synthesis of cardiolipin by transferring a phosphatidyl group from a second CDP-diacylglycerol to PG. It requires a divalent metal cation cofactor. Newly synthesized cardiolipins undergo remodeling, a process carried out by the enzyme tafazzin. A mutated tafazzin gene disrupts this post-synthetic remodeling and causes Barth syndrome (BTHS), an X-linked human disease (PMID: 16973164). BTHS patients seem to lack acyl specificity and consequently, many potential cardiolipin species can exist (PMID: 16226238).

Reactions and transport
1. NADH + Dihydroxyacetone phosphate + Hydrogen Ion => NAD + Glycerol 3-phosphate; catalysed by Glycerol-3-phosphate dehydrogenase [NAD(+)], cytoplasmic (GPD1)
2. Isododecanoyl-CoA + Glycerol 3-phosphate => Coenzyme A + LPA(i-12:0/0:0); catalysed by Glycerol-3-phosphate acyltransferase 1, mitochondrial (GPAM)
3. LPA(i-12:0/0:0) + Anteisopentadecanoyl-CoA => Coenzyme A + PA(i-12:0/a-15:0); catalysed by 1-acyl-sn-glycerol-3-phosphate acyltransferase epsilon (AGPAT5)
4. Cytidine triphosphate + PA(i-12:0/a-15:0) => CDP-DG(i-12:0/a-15:0) + Pyrophosphate; catalysed by Phosphatidate cytidylyltransferase 2 (CDS2); EC 2.7.7.41
5. CDP-DG(i-12:0/a-15:0) + Glycerol 3-phosphate => Cytidine monophosphate + PGP(i-12:0/a-15:0); catalysed by CDP-diacylglycerol--glycerol-3-phosphate 3-phosphatidyltransferase, mitochondrial (PGS1); EC 2.7.8.5
6. Water + PGP(i-12:0/a-15:0) => PG(i-12:0/a-15:0) + Phosphate; catalysed by Phosphatidylglycerophosphatase and protein-tyrosine phosphatase 1 (PTPMT1)
7. PG(i-12:0/a-15:0) + CDP-DG(i-22:0/i-24:0) => Cytidine monophosphate + CL(i-12:0/a-15:0/i-22:0/i-24:0); catalysed by Cardiolipin synthase (CRLS1)

Linked pathways
Glycolysis via Dihydroxyacetone phosphate

Proteins
Phosphatidate cytidylyltransferase 2 (CDS2, O95674); Cardiolipin synthase (CRLS1, Q9UJA2); CDP-diacylglycerol--glycerol-3-phosphate 3-phosphatidyltransferase, mitochondrial (PGS1, Q32NB8); Glycerol-3-phosphate acyltransferase 1, mitochondrial (GPAM, Q9HCL2); Glycerol-3-phosphate dehydrogenase [NAD(+)], cytoplasmic (GPD1, P21695); Phosphatidylglycerophosphatase and protein-tyrosine phosphatase 1 (PTPMT1, Q8WUK0); 1-acyl-sn-glycerol-3-phosphate acyltransferase epsilon (AGPAT5, Q9NUQ2)

Metabolites
Anteisopentadecanoyl-CoA; CDP-DG(i-12:0/a-15:0); CDP-DG(i-22:0/i-24:0); CL(i-12:0/a-15:0/i-22:0/i-24:0); Coenzyme A; Cytidine monophosphate; Cytidine triphosphate; Dihydroxyacetone phosphate; Glycerol 3-phosphate; Hydrogen Ion; Isododecanoyl-CoA; LPA(i-12:0/0:0); NAD; NADH; PA(i-12:0/a-15:0); PG(i-12:0/a-15:0); PGP(i-12:0/a-15:0); Phosphate; Pyrophosphate; Water

References
PMID 16678169, PMID 21173190, PMID 22409430, PMID 18238778, PMID 16460752, PMID 24549054, PMID 7772607, PMID 14702039, PMID 17974005